Pentose and glucuronate interconversions - Burkholderia sp. CCGE1003
KEGG pathway bgf00040
Organism: Burkholderia sp. CCGE1003 (Prokaryotes > Bacteria > Betaproteobacteria > Burkholderia)
Projected from a reference pathway through KEGG orthologs, so not all of it need apply to this organism.
Class: Metabolism > Carbohydrate metabolism

Reactions
UDP-glucose <=> UDP-glucuronate. UDP-glucose + H2O + 2 NAD+ <=> UDP-glucuronate + 2 NADH + 2 H+ (R00286, EC 1.1.1.22). Catalysed by UDPglucose 6-dehydrogenase: BC1003_1670, BC1003_2596.
Xylitol <=> D-Xylulose. Xylitol + NAD+ <=> D-Xylulose + NADH + H+ (R01896, EC 1.1.1.9). Catalysed by D-xylulose reductase: BC1003_3828.
D-Xylulose <=> D-Xylulose 5-phosphate. ATP + D-Xylulose <=> ADP + D-Xylulose 5-phosphate (R01639, EC 2.7.1.17). Catalysed by xylulokinase: BC1003_2824, BC1003_2838, BC1003_3831.
D-Glucose 1-phosphate => UDP-glucose. UTP + D-Glucose 1-phosphate <=> Diphosphate + UDP-glucose (R00289, EC 2.7.7.9). Catalysed by UTP--glucose-1-phosphate uridylyltransferase: BC1003_2416, BC1003_1688, BC1003_4873.
D-Fructuronate <=> D-Mannonate. D-Mannonate + NAD+ <=> D-Fructuronate + NADH + H+ (R02454, EC 1.1.1.57). Catalysed by fructuronate reductase: BC1003_1403.
D-Mannonate <=> 2-Dehydro-3-deoxy-D-gluconate. D-Mannonate <=> 2-Dehydro-3-deoxy-D-gluconate + H2O (R05606, EC 4.2.1.8). Catalysed by mannonate dehydratase: BC1003_1404.
D-Tagaturonate => D-Altronate. D-Altronate + NAD+ <=> D-Tagaturonate + NADH + H+ (R02555, EC 1.1.1.58). Catalysed by tagaturonate reductase: BC1003_3588.
D-Altronate => 2-Dehydro-3-deoxy-D-gluconate. D-Altronate <=> 2-Dehydro-3-deoxy-D-gluconate + H2O (R01540, EC 4.2.1.7). Catalysed by altronate dehydratase large subunit: BC1003_4659.
D-Xylose => D-Xylonolactone. D-Xylose + NAD+ <=> D-Xylonolactone + NADH + H+ (R01429, EC 1.1.1.175). Catalysed by D-xylose 1-dehydrogenase: BC1003_2982.
D-Xylonate <=> 2-Dehydro-3-deoxy-D-xylonate. D-Xylonate <=> 2-Dehydro-3-deoxy-D-xylonate + H2O (R02429, EC 4.2.1.82). Catalysed by xylonate dehydratase: BC1003_5926.
2,5-Dioxopentanoate => 2-Oxoglutarate. 2,5-Dioxopentanoate + NADP+ + H2O <=> 2-Oxoglutarate + NADPH + H+ (R00264, EC 1.2.1.26). Catalysed by 2,5-dioxopentanoate dehydrogenase: BC1003_5688.
2,5-Dioxopentanoate => 2-Oxoglutarate. 2,5-Dioxopentanoate + NAD+ + H2O <=> 2-Oxoglutarate + NADH + H+ (R11768, EC 1.2.1.-). Catalysed by alpha-ketoglutaric semialdehyde dehydrogenase: BC1003_3511.
D-Xylose <=> D-Xylulose (R01432, EC 5.3.1.5). Catalysed by xylose isomerase: BC1003_4427.
5-Dehydro-4-deoxy-D-glucuronate <=> (4S)-4,6-Dihydroxy-2,5-dioxohexanoate (R04383, EC 5.3.1.17). Catalysed by 4-deoxy-L-threo-5-hexosulose-uronate ketol-isomerase: BC1003_1819.
2-Dehydro-3-deoxy-D-gluconate <=> (4S)-4,6-Dihydroxy-2,5-dioxohexanoate. 2-Dehydro-3-deoxy-D-gluconate + NAD+ <=> (4S)-4,6-Dihydroxy-2,5-dioxohexanoate + NADH + H+ (R01542, EC 1.1.1.127). Catalysed by 2-dehydro-3-deoxy-D-gluconate 5-dehydrogenase: BC1003_1820.
D-Ribulose 5-phosphate <=> D-Xylulose 5-phosphate (R01529, EC 5.1.3.1). Catalysed by ribulose-phosphate 3-epimerase: BC1003_3080, BC1003_5446.
D-Ribulose <=> D-Ribulose 5-phosphate. ATP + D-Ribulose <=> ADP + D-Ribulose 5-phosphate (R01526, EC 2.7.1.16). Catalysed by ribulokinase: BC1003_2817.
L-Ribulose <=> L-Ribulose 5-phosphate. ATP + L-Ribulose <=> ADP + L-Ribulose 5-phosphate (R02439, EC 2.7.1.16). Catalysed by ribulokinase: BC1003_2817.
D-Arabitol <=> D-Xylulose. D-Arabitol + NAD+ <=> D-Xylulose + NADH + H+ (R05604, EC 1.1.1.11). Catalysed by D-arabinitol 4-dehydrogenase: BC1003_2823.
